One subsystem of NGO_557 (aimeepotter/Gc_GENRE_2022), a genome-scale metabolic model of an organism or community that the file does not name: 8 reactions and 2 genes.
The model file names no subsystems; reactions are grouped by the subsystem or pathway that their identifiers have in BiGG, VMH, KEGG or MetaCyc, so a group may be only a fragment of its pathway.

reaction | equation | compartment | EC | gene rule | PMID
Fatty acid (dodecanoate) transport via facilitated irreversible diffusion (extracellular to periplasm) | Dodecanoate-n-C120 [extracellular] → Dodecanoate-n-C120 [periplasm] | several | - | NGO10090 | -
Guanine transport via diffusion (extracellular to periplasm) | Guanine [extracellular] ⇌ Guanine [periplasm] | several | - | NGO1812 | -
Hexadecanoate transport via facilitated irreversible diffusion (extracellular to periplasm) | Hexadecanoate-n-C160 [extracellular] → Hexadecanoate-n-C160 [periplasm] | several | - | NGO10090 | -
Hexadecenoate transport via facilitated irreversible diffusion (extracellular to periplasm) | Hexadecenoate-n-C161 [extracellular] → Hexadecenoate-n-C161 [periplasm] | several | - | NGO10090 | -
Octadecanoate transport via facilitated irreversible diffusion (extracellular to periplasm) | octadecanoate-n-C180 [extracellular] → octadecanoate-n-C180 [periplasm] | several | - | NGO10090 | -
Octadecenoate (n-C18:1) transport via facilitated irreversible diffusion (extracellular to periplasm) | octadecenoate-n-C181 [extracellular] → octadecenoate-n-C181 [periplasm] | several | - | NGO10090 | -
Tetradecanoate transport via facilitated irreversible diffusion (extracellular to periplasm) | tetradecanoate-n-C140 [extracellular] → tetradecanoate-n-C140 [periplasm] | several | - | NGO10090 | -
Tetradecenoate transport via facilitated irreversible diffusion (extracellular to periplasm) | tetradecenoate-n-C141 [extracellular] → tetradecenoate-n-C141 [periplasm] | several | - | NGO10090 | -

Subsystem: Transport, Outer Membrane